# Protein processing in endoplasmic reticulum - Thermococcus sp. 5-4
KEGG pathway thh04141
Organism: Thermococcus sp. 5-4 (Prokaryotes > Archaea > Methanobacteriota > Thermococcus)
The steps and any description are KEGG's general ones. This genome's genes are matched to them by orthology.
Class: Genetic Information Processing > Folding, sorting and degradation

Genes:
CDI07_02145: protein translocase SEC61 complex subunit gamma [K07342]
CDI07_06165: AAA family ATPase [K13525]
CDI07_06285: AAA family ATPase [K13525]
CDI07_06280: heat-shock protein [K13993]
CDI07_01835: translation initiation factor IF-2 subunit alpha [K03237]
